O-glycan degradation in Escherichia coli KTE64
Subsystem of AGORA2 Escherichia coli KTE64, a genome-scale metabolic model of Escherichia coli KTE64, version 2.01. It holds 5 reactions and 2 genes.

1. GD1b synthase (GD1BS)
   CMP-N-acetyl-beta-neuraminate(2-) + ganglioside GM1 <-> CMP + GD1b + H+  (cytosol)
   Genes: A1U1_RS22830

2. GD2 synthase (GD2S)
   N-Acetyl-D-galactosaminyl-1,4-beta-N-acetylneuraminyl-2,3-alpha-D- galactosyl-1,4-beta-D-glucosylceramide + CMP-N-acetyl-beta-neuraminate(2-) <-> CMP + GD2 + H+  (cytosol)
   Genes: A1U1_RS22830

3. GQ1 synthase (GQ1S)
   CMP-N-acetyl-beta-neuraminate(2-) + GT1a <-> CMP + GQ1 + H+  (cytosol)
   Genes: A1U1_RS22830

4. GT1b synthase (GT1BS)
   CMP-N-acetyl-beta-neuraminate(2-) + N-acetylneuraminosyl-D-galactosyl-N-acetyl-D-galactosaminyl-(N-acetylneuraminosyl)-D-galactosyl-D-glucosylceramide dianion <-> CMP + GT1b + H+  (cytosol)
   Genes: A1U1_RS22830

5. Sialidase, Cytosol (Neu2) (NEU23)
   GT1b + H2O -> N-acetylneuraminate + GD1b  (cytosol)
   Genes: WP_000871509.1

Genes: A1U1_RS22830, WP_000871509.1